One subsystem of EMBL GEMs Gardnerella vaginalis 409 05, a genome-scale metabolic model of Gardnerella vaginalis 409 05: 11 reactions and 6 genes.
The model file names no subsystems; reactions are grouped by the subsystem or pathway that their identifiers have in BiGG, VMH, KEGG or MetaCyc, so a group may be only a fragment of its pathway.

- 2-Amino-4-hydroxy-6-(erythro-1,2,3-trihydroxypropyl)dihydropteridine triphosphate + 3 H2O => Dihydroneopterin + 2 H+ + 3 Phosphate in the cytosol. Alkaline phosphatase  Dihydroneopterin (EC 3.1.3.1), no gene assigned.
- NADPH + Folate => 7,8-Dihydrofolate + NADP+ in the cytosol. Folate reductase (EC 1.5.1.3), encoded by WP_012913914.1.
- ATP + Formate + 5,6,7,8-Tetrahydrofolate => 10-Formyltetrahydrofolate + ADP + Phosphate in the cytosol. Formate-tetrahydrofolate ligase (EC 6.3.4.3), encoded by WP_012914506.1.
- H2O + 5,10-Methenyltetrahydrofolate <=> 10-Formyltetrahydrofolate + H+ in the cytosol. Methenyltetrahydrofolate cyclohydrolase (EC 3.5.4.9), encoded by WP_012914050.1 or WP_012914506.1.
- Glycolaldehyde + H2O + NAD+ => Glycolate + 2 H+ + NADH in the cytosol. Glycolaldehyde dehydrogenase (EC 1.2.1.21), no gene assigned.
- ATP + 2 Amino 4 hydroxy 6 hydroxymethyl 7 8 dihydropteridine => AMP + H+ + 2 Amino 4 hydroxy 6 hydroxymethyl 7 8 dihydropteridine diphosphate in the cytosol. 2-amino-4-hydroxy-6-hydroxymethyldihydropteridine diphosphokinase, encoded by WP_004119382.1.
- 4-Aminobenzoate + 2 Amino 4 hydroxy 6 hydroxymethyl 7 8 dihydropteridine diphosphate => Dihydropteroate + Diphosphate in the cytosol. Dihydropteroate synthase (EC 2.5.1.15), encoded by WP_012914094.1.
- 5,10-Methylenetetrahydrofolate + NADP+ <=> 5,10-Methenyltetrahydrofolate + NADPH in the cytosol. Methylenetetrahydrofolate dehydrogenase (NADP) (EC 1.5.1.5), encoded by WP_012914050.1.
- 5,10-Methylenetetrahydrofolate + NAD+ => 5,10-Methenyltetrahydrofolate + NADH in the cytosol. Methylenetetrahydrofolate dehydrogenase  NAD (EC 1.5.1.15), encoded by WP_012914050.1.
- 2 H+ + 5,10-Methylenetetrahydrofolate + NADH => 5-Methyltetrahydrofolate + NAD+ in the cytosol. 5,10-methylenetetrahydrofolate reductase (NADH) (EC 1.5.1.20), encoded by WP_012914276.1.
- H+ + 5,10-Methylenetetrahydrofolate + NADH => 5-Methyltetrahydrofolate + NAD+ in the cytosol. 5,10-methylenetetrahydrofolate reductase (NADH) (EC 1.5.1.20), encoded by WP_012914276.1.

Genes: WP_012914094.1, WP_012913914.1, WP_012914506.1, WP_004119382.1, WP_012914050.1, WP_012914276.1

Subsystem: Folate Metabolism